Pathway: beta-Lactam resistance - Rhizobium sp. 11515TR
KEGG pathway rhr01501
Organism: Rhizobium sp. 11515TR (Prokaryotes > Bacteria > Alphaproteobacteria > Rhizobium)
The steps and any description are KEGG's general ones. This genome's genes are matched to them by orthology.
Class: Human Diseases > Drug resistance: antimicrobial

Interactions and regulation (reference wiring, genes placed by orthology)
  UDPMurNAc(oyl-L-Ala-D-gamma-Glu-L-Lys-D-Ala-D-Ala) inhibits CKA34_21940 [ampR].
  CKA34_21940 [ampR] represses expression of CKA34_21950 [ampC].
  CKA34_11615 [nagZ]/CKA34_28350 [nagZ] indirectly inhibits CKA34_21940 [ampR].
  CKA34_21950 [ampC] inhibits beta-Lactam antibiotics.
  beta-Lactam antibiotics inhibits CKA34_03730 [mrcA]/CKA34_08555 [mrcA]/CKA34_10320 [mrcA], CKA34_14790 [ftsI]/CKA34_31790 [ftsI] and the complex of CKA34_00805 [acrB] group (CKA34_00805 [acrB], CKA34_14570 [acrB], CKA34_16700 [acrB], CKA34_31470 [acrB], CKA34_32135 [acrB], CKA34_32975 [acrB]) + CKA34_00800 [acrA] group (CKA34_00800 [acrA], CKA34_14575 [acrA], CKA34_16695 [acrA], CKA34_31475 [acrA], CKA34_32130 [acrA], CKA34_32970 [acrA]).
  beta-Lactam antibiotics indirectly activates oppB group (oppB, oppD, CKA34_15940 [oppA], CKA34_15950 [oppC], CKA34_15960 [oppF]).
  oppB group indirectly activates CKA34_11615 [nagZ]/CKA34_28350 [nagZ].
  CKA34_08395 [penP]/CKA34_21945 [penP] inhibits beta-Lactam antibiotics.

Genes
  CKA34_11615: beta-N-acetylhexosaminidase [K01207; EC 3.2.1.52]
  CKA34_28350: beta-hexosaminidase [K01207; EC 3.2.1.52]
  CKA34_21940: LysR family transcriptional regulator [K17850]
  CKA34_21950: class C beta-lactamase [K01467; EC 3.5.2.6]
  CKA34_15940: peptide ABC transporter substrate-binding protein [K15580]
  oppB (CKA34_15945): oligopeptide transporter permease [K15581]
  CKA34_15950: peptide ABC transporter permease [K15582]
  oppD (CKA34_15955): ABC transporter ATP-binding protein [K15583]
  CKA34_15960: ABC transporter ATP-binding protein [K10823]
  CKA34_08395: class A beta-lactamase [K17836; EC 3.5.2.6]
  CKA34_21945: class A beta-lactamase [K17836; EC 3.5.2.6]
  CKA34_00800: efflux transporter periplasmic adaptor subunit [K03585]
  CKA34_14575: efflux transporter periplasmic adaptor subunit [K03585]
  CKA34_16695: efflux transporter periplasmic adaptor subunit [K03585]
  CKA34_31475: efflux transporter periplasmic adaptor subunit [K03585]
  CKA34_32130: efflux transporter periplasmic adaptor subunit [K03585]
  CKA34_32970: efflux transporter periplasmic adaptor subunit [K03585]
  CKA34_00805: hydrophobe/amphiphile efflux-1 family RND transporter [K18138]
  CKA34_14570: multidrug transporter AcrB [K18138]
  CKA34_16700: ABC transporter permease [K18138]
  CKA34_31470: multidrug efflux protein [K18138]
  CKA34_32135: hydrophobe/amphiphile efflux-1 family RND transporter [K18138]
  CKA34_32975: RND transporter [K18138]
  CKA34_24255: two-component sensor histidine kinase [K18143; EC 2.7.13.3]
  CKA34_24250: DNA-binding response regulator [K18144]
  CKA34_03730: penicillin-binding protein [K05366; EC 2.4.99.28, 3.4.16.4]
  CKA34_08555: penicillin-binding protein [K05366; EC 2.4.99.28, 3.4.16.4]
  CKA34_10320: penicillin-binding protein [K05366; EC 2.4.99.28, 3.4.16.4]
  CKA34_14790: cell division protein [K03587; EC 3.4.16.4]
  CKA34_31790: cell division protein [K03587; EC 3.4.16.4]
